Path2Models BMID000000141496: alpha-Linolenic acid metabolism
Organism: Leadbetterella byssophila (strain DSM 17132 / KACC 11308 / 4M15)
6 reactions and 4 genes.
The model assigns no subsystems; reactions are grouped by the KEGG pathway of their KEGG reaction, so a group may be only a fragment of its pathway. Arrows are two-way because the pipeline did not curate directions.

1. R07899, EC 2.3.1.16
   CoA + OPC4-3-ketoacyl-CoA ⇌ acetyl-CoA(4-) + jasmonoyl-CoA  (intracellular)
   Genes: Lbys_2828 or MetaCyc_GHFA_2873_MONOMER

2. R07895, EC 2.3.1.16
   CoA + OPC6-3-ketoacyl-CoA ⇌ acetyl-CoA(4-) + OPC4-CoA  (intracellular)
   Genes: Lbys_2828 or MetaCyc_GHFA_2873_MONOMER

3. R07891, EC 2.3.1.16
   CoA + OPC8-3-ketoacyl-CoA ⇌ acetyl-CoA(4-) + OPC6-CoA  (intracellular)
   Genes: Lbys_2828 or MetaCyc_GHFA_2873_MONOMER

4. R07889, EC 4.2.1.17, 4.2.1.74
   H2O + OPC8-trans-2-enoyl-CoA ⇌ OPC8-3-hydroxyacyl-CoA  (intracellular)
   Genes: MetaCyc_GHFA_1672_MONOMER or MetaCyc_GHFA_3021_MONOMER

5. R07893, EC 4.2.1.17, 4.2.1.74
   H2O + OPC6-trans-2-enoyl-CoA ⇌ OPC6-3-hydroxyacyl-CoA  (intracellular)
   Genes: MetaCyc_GHFA_1672_MONOMER or MetaCyc_GHFA_3021_MONOMER

6. R07897, EC 4.2.1.17, 4.2.1.74
   H2O + OPC4-trans-2-enoyl-CoA ⇌ OPC4-3-hydroxyacyl-CoA  (intracellular)
   Genes: MetaCyc_GHFA_1672_MONOMER or MetaCyc_GHFA_3021_MONOMER

Genes: Lbys_2828, MetaCyc_GHFA_2873_MONOMER, MetaCyc_GHFA_1672_MONOMER, MetaCyc_GHFA_3021_MONOMER